De Novo Triacylglycerol Biosynthesis TG(20:0/14:0/24:1(15Z)) (SMP0152558)

Organism: Bos taurus
Category: Metabolite Pathway / Metabolic
Propagated by homology from SMP0018873

Description:
A triglyceride (TG, triacylglycerol, TAG, or triacylglyceride) is an ester derived from glycerol and three fatty acids. Triglycerides are the main constituents of body fat in humans and other animals, as well as vegetable fat. They are also present in the blood to enable the bidirectional transference of adipose fat and blood glucose from the liver, and are a major component of human skin oils. (Wikipedia) De novo biosynthesis of triglycerides is also known as the phosphatidic acid pathway, and it is mainly associated with the liver and adipose tissue. All membrane-localized enzymes are coloured dark green in the image. First, dihydroxyacetone phosphate (or glycerone phosphate) from glycolysis is used by the cytosolic enzyme glycerol-3-phosphate dehydrogenase [NAD(+)] to synthesize sn-glycerol 3-phosphate. Second, the mitochondrial outer membrane enzyme glycerol-3-phosphate acyltransferase esterifies an acyl-group to the sn-1 position of sn-glycerol 3-phosphate to form 1-acyl-sn-glycerol 3-phosphate (lysophosphatidic acid or LPA). The next three steps are localized to the endoplasmic reticulum membrane. The enzyme 1-acyl-sn-glycerol-3-phosphate acyltransferase converts LPA into phosphatidic acid (1,2-diacyl-sn-glycerol 3-phosphate) by esterifying an acyl-group to the sn-2 position of the glycerol backbone. Next, magnesium-dependent phosphatidate phosphatase catalyzes the conversion of phosphatidic acid into diacylglycerol. Last, the enzyme diacylglycerol O-acyltransferase synthesizes triacylglycerol from diacylglycerol and a fatty acyl-CoA.

Reactions among these elements:
1. Dihydroxyacetone phosphate + NADH => Glycerol 3-phosphate + NAD; enzyme: Glycerol-3-phosphate dehydrogenase [NAD(+)], cytoplasmic (GPD1)
2. Eicosanoyl-CoA + Glycerol 3-phosphate => Coenzyme A + LysoPA(20:0/0:0); enzyme: Glycerol-3-phosphate acyltransferase (GNPAT)
3. LysoPA(20:0/0:0) + Tetradecanoyl-CoA  => Coenzyme A + PA(20:0/14:0); enzyme: 1-Acyl-sn-glycerol-3-phosphate acyltransferase (AGPAT1)
4. PA(20:0/14:0) + Water => DG(20:0/14:0/0:0) + Phosphate; enzyme: Phosphatidate phosphatase
5. DG(20:0/14:0/0:0) + Nervonoyl-CoA => TG(20:0/14:0/24:1(15Z)) + Coenzyme A; enzyme: Diacylglycerol O-acyltransferase

Proteins:
Glycerol-3-phosphate dehydrogenase [NAD(+)], cytoplasmic (GPD1, Q5EA88)

Metabolites:
Coenzyme A; DG(20:0/14:0/0:0); Dihydroxyacetone phosphate; Eicosanoyl-CoA; Glycerol 3-phosphate; Hydrogen Ion; LysoPA(20:0/0:0); NAD; NADH; Nervonoyl-CoA; PA(20:0/14:0); Phosphate; Tetradecanoyl-CoA ; TG(20:0/14:0/24:1(15Z)); Water

References:
PMID 16305752, PMID 16276094, PMID 11860120, PMID 19393038, PMID 11827942, PMID 12077321